AGORA2 Fusobacterium periodonticum 2 1 31: Fatty acid synthesis
Organism: Fusobacterium periodonticum 2 1 31
101 reactions and 10 genes.

reaction | equation | compartment | EC | gene rule | PMID
3OAS100: 3-oxoacyl-[acyl-carrier-protein] synthase (n-C10:0) | H+ + Malonyl-[acyl-carrier protein] + Octanoyl-ACP (n-C8:0ACP) -> 3-Oxodecanoyl-[acyl-carrier protein] + acyl carrier protein + CO2 | cytosol | 2.3.1.41 | 469599.3.peg.808 and 469599.3.peg.811 | -
3OAR100: 3-oxoacyl-[acyl-carrier-protein] reductase (n-C10:0) | 3-Oxodecanoyl-[acyl-carrier protein] + H+ + NADPH <-> (R)-3-Hydroxydecanoyl-[acyl-carrier protein] + NADP+ | cytosol | 1.1.1.100 | 469599.3.peg.1448 or 469599.3.peg.261 or 469599.3.peg.704 or 469599.3.peg.820 | -
3HAD100: 3-hydroxyacyl-[acyl-carrier-protein] dehydratase (n-C10:0) | (R)-3-Hydroxydecanoyl-[acyl-carrier protein] -> H2O + trans-Dec-2-enoyl-[acyl-carrier protein] | cytosol | 4.2.1.59 | 469599.3.peg.11 | -
AACPS7: acyl-[acyl-carrier-protein] synthetase  (n-C12:0) | acyl carrier protein + ATP + laurate -> AMP + Dodecanoyl-ACP (n-C12:0ACP) + Diphosphate | cytosol | 6.2.1.20 | - | -
3OAS140: 3-oxoacyl-[acyl-carrier-protein] synthase (n-C14:0) | Dodecanoyl-ACP (n-C12:0ACP) + H+ + Malonyl-[acyl-carrier protein] -> 3-Oxotetradecanoyl-[acyl-carrier protein] + acyl carrier protein + CO2 | cytosol | 2.3.1.41 | 469599.3.peg.808 and 469599.3.peg.811 | -
3OAR140: 3-oxoacyl-[acyl-carrier-protein] reductase (n-C14:0) | 3-Oxotetradecanoyl-[acyl-carrier protein] + H+ + NADPH <-> (R)-3-Hydroxytetradecanoyl-[acyl-carrier protein] + NADP+ | cytosol | 1.1.1.100 | 469599.3.peg.1448 or 469599.3.peg.261 or 469599.3.peg.704 or 469599.3.peg.820 | -
3HAD140: 3-hydroxyacyl-[acyl-carrier-protein] dehydratase (n-C14:0) | (R)-3-Hydroxytetradecanoyl-[acyl-carrier protein] -> H2O + trans-Tetradec-2-enoyl-[acyl-carrier protein] | cytosol | 4.2.1.59 | 469599.3.peg.11 | -
3OAS10M11: 10-methyl-undecanoyl-ACPmalonyl-[acyl-carrier-protein] C-acyltransferase (decarboxylating) | 10-methyl-undecanoyl-ACP + H+ + Malonyl-[acyl-carrier protein] -> 12-methyl-3-oxo-tridecanoyl-ACP + acyl carrier protein + CO2 | cytosol | 2.3.1.41 | 469599.3.peg.808 and 469599.3.peg.811 | -
3OAR12M13: 12-methyl-3-oxo-tridecanoyl-ACPNADP+ oxidoreductase | 12-methyl-3-oxo-tridecanoyl-ACP + H+ + NADPH <-> 12-methyl-3-hydroxy-tridecanoyl-ACP + NADP+ | cytosol | 1.1.1.100 | 469599.3.peg.1448 or 469599.3.peg.261 or 469599.3.peg.704 or 469599.3.peg.820 | -
3HAD12M13: 12-methyl-3-hydroxy-tridecanoyl-ACP hydro-lyase | 12-methyl-3-hydroxy-tridecanoyl-ACP -> 12-methyl-trans-tridec-2-enoyl-ACP + H2O | cytosol | 4.2.1.59 | 469599.3.peg.11 | -
3OAS10M12: 10-methyl-dodecanoyl-ACPmalonyl-[acyl-carrier-protein] C-acyltransferase (decarboxylating) | 10-methyl-dodecanoyl-ACP + H+ + Malonyl-[acyl-carrier protein] -> 12-methyl-3-oxo-tetra-decanoyl-ACP + acyl carrier protein + CO2 | cytosol | 2.3.1.41 | 469599.3.peg.808 and 469599.3.peg.811 | -
3OAR12M14: 12-methyl-3-oxo-tetra-decanoyl-ACPNADP+ oxidoreductase | 12-methyl-3-oxo-tetra-decanoyl-ACP + H+ + NADPH <-> 12-methyl-3-hydroxy-tetra-decanoyl-ACP + NADP+ | cytosol | 1.1.1.100 | 469599.3.peg.1448 or 469599.3.peg.261 or 469599.3.peg.704 or 469599.3.peg.820 | -
3HAD12M14: 12-methyl-3-hydroxy-tetra-decanoyl-ACP hydro-lyase | 12-methyl-3-hydroxy-tetra-decanoyl-ACP -> 12-methyl-trans-tetra-dec-2-enoyl-ACP + H2O | cytosol | 4.2.1.59 | 469599.3.peg.11 | -
3OAS11M12: 11-methyl-dodecanoyl-ACPmalonyl-[acyl-carrier-protein] C-acyltransferase (decarboxylating) | 11-methyl-dodecanoyl-ACP + H+ + Malonyl-[acyl-carrier protein] -> 13-methyl-3-oxo-tetra-decanoyl-ACP + acyl carrier protein + CO2 | cytosol | 2.3.1.41 | 469599.3.peg.808 and 469599.3.peg.811 | -
3OAR13M14: 13-methyl-3-oxo-tetra-decanoyl-ACPNADP+ oxidoreductase | 13-methyl-3-oxo-tetra-decanoyl-ACP + H+ + NADPH <-> 13-methyl-3-hydroxy-tetra-decanoyl-ACP + NADP+ | cytosol | 1.1.1.100 | 469599.3.peg.1448 or 469599.3.peg.261 or 469599.3.peg.704 or 469599.3.peg.820 | -
3HAD13M14: 13-methyl-3-hydroxy-tetra-decanoyl-ACP hydro-lyase | 13-methyl-3-hydroxy-tetra-decanoyl-ACP -> 13-methyl-trans-tetra-dec-2-enoyl-ACP + H2O | cytosol | 4.2.1.59 | 469599.3.peg.11 | -
3OAS120: 3-oxoacyl-[acyl-carrier-protein] synthase (n-C12:0) | Decanoyl-ACP (n-C10:0ACP) + H+ + Malonyl-[acyl-carrier protein] -> 3-Oxododecanoyl-[acyl-carrier protein] + acyl carrier protein + CO2 | cytosol | 2.3.1.41 | 469599.3.peg.808 and 469599.3.peg.811 | -
3OAR120: 3-oxoacyl-[acyl-carrier-protein] reductase (n-C12:0) | 3-Oxododecanoyl-[acyl-carrier protein] + H+ + NADPH <-> (R)-3-Hydroxydodecanoyl-[acyl-carrier protein] + NADP+ | cytosol | 1.1.1.100 | 469599.3.peg.1448 or 469599.3.peg.261 or 469599.3.peg.704 or 469599.3.peg.820 | -
3HAD120: 3-hydroxyacyl-[acyl-carrier-protein] dehydratase (n-C12:0) | (R)-3-Hydroxydodecanoyl-[acyl-carrier protein] -> H2O + trans-Dodec-2-enoyl-[acyl-carrier protein] | cytosol | 4.2.1.59 | 469599.3.peg.11 | -
3OAS12M13: 12-methyl-tridecanoyl-ACPmalonyl-[acyl-carrier-protein] C-acyltransferase (decarboxylating) | 12-methyl-tridecanoyl-ACP + H+ + Malonyl-[acyl-carrier protein] -> 14-methyl-3-oxo-pentadecanoyl-ACP + acyl carrier protein + CO2 | cytosol | 2.3.1.41 | 469599.3.peg.808 and 469599.3.peg.811 | -
3OAR14M15: 14-methyl-3-oxo-pentadecanoyl-ACPNADP+ oxidoreductase | 14-methyl-3-oxo-pentadecanoyl-ACP + H+ + NADPH <-> 14-methyl-3-hydroxy-pentadecanoyl-ACP + NADP+ | cytosol | 1.1.1.100 | 469599.3.peg.1448 or 469599.3.peg.261 or 469599.3.peg.704 or 469599.3.peg.820 | -
3HAD14M15: 14-methyl-3-hydroxy-pentadecanoyl-ACP hydro-lyase | 14-methyl-3-hydroxy-pentadecanoyl-ACP -> 14-methyl-trans-pentadec-2-enoyl-ACP + H2O | cytosol | 4.2.1.59 | 469599.3.peg.11 | -
3OAS12M14: 12-methyl-tetra-decanoyl-ACPmalonyl-[acyl-carrier-protein] C-acyltransferase (decarboxylating) | 12-methyl-tetra-decanoyl-ACP + H+ + Malonyl-[acyl-carrier protein] -> 14-methyl-3-oxo-hexa-decanoyl-ACP + acyl carrier protein + CO2 | cytosol | 2.3.1.41 | 469599.3.peg.808 and 469599.3.peg.811 | -
3OAR14M16: 14-methyl-3-oxo-hexa-decanoyl-ACPNADP+ oxidoreductase | 14-methyl-3-oxo-hexa-decanoyl-ACP + H+ + NADPH <-> 14-methyl-3-hydroxy-hexa-decanoyl-ACP + NADP+ | cytosol | 1.1.1.100 | 469599.3.peg.1448 or 469599.3.peg.261 or 469599.3.peg.704 or 469599.3.peg.820 | -
3HAD14M16: 14-methyl-3-hydroxy-hexa-decanoyl-ACP hydro-lyase | 14-methyl-3-hydroxy-hexa-decanoyl-ACP -> 14-methyl-trans-hexa-dec-2-enoyl-ACP + H2O | cytosol | 4.2.1.59 | 469599.3.peg.11 | -
3OAS13M14: 13-methyl-tetra-decanoyl-ACPmalonyl-[acyl-carrier-protein] C-acyltransferase (decarboxylating) | 13-methyl-tetra-decanoyl-ACP + H+ + Malonyl-[acyl-carrier protein] -> 15-methyl-3-oxo-hexa-decanoyl-ACP + acyl carrier protein + CO2 | cytosol | 2.3.1.41 | 469599.3.peg.808 and 469599.3.peg.811 | -
3OAR15M16: 15-methyl-3-oxo-hexa-decanoyl-ACPNADP+ oxidoreductase | 15-methyl-3-oxo-hexa-decanoyl-ACP + H+ + NADPH <-> 15-methyl-3-hydroxy-hexa-decanoyl-ACP + NADP+ | cytosol | 1.1.1.100 | 469599.3.peg.1448 or 469599.3.peg.261 or 469599.3.peg.704 or 469599.3.peg.820 | -
3HAD15M16: 15-methyl-3-hydroxy-hexa-decanoyl-ACP hydro-lyase | 15-methyl-3-hydroxy-hexa-decanoyl-ACP -> 15-methyl-trans-hexa-dec-2-enoyl-ACP + H2O | cytosol | 4.2.1.59 | 469599.3.peg.11 | -
3OAS160: 3-oxoacyl-[acyl-carrier-protein] synthase (n-C16:0) | H+ + Malonyl-[acyl-carrier protein] + Myristoyl-ACP (n-C14:0ACP) -> 3-Oxohexadecanoyl-[acyl-carrier protein] + acyl carrier protein + CO2 | cytosol | 2.3.1.41 | 469599.3.peg.808 and 469599.3.peg.811 | -
3OAR160: 3-oxoacyl-[acyl-carrier-protein] reductase (n-C16:0) | 3-Oxohexadecanoyl-[acyl-carrier protein] + H+ + NADPH <-> R-3-hydroxypalmitoyl-[acyl-carrier protein] + NADP+ | cytosol | 1.1.1.100 | 469599.3.peg.1448 or 469599.3.peg.261 or 469599.3.peg.704 or 469599.3.peg.820 | -
3HAD160: 3-hydroxyacyl-[acyl-carrier-protein] dehydratase (n-C16:0) | R-3-hydroxypalmitoyl-[acyl-carrier protein] -> H2O + trans-Hexadec-2-enoyl-[acyl-carrier protein] | cytosol | 4.2.1.59 | 469599.3.peg.11 | -
3OAS180: 3-oxoacyl-[acyl-carrier-protein] synthase (n-C18:0) | H+ + Malonyl-[acyl-carrier protein] + Palmitoyl-ACP (n-C16:0ACP) -> 3-Oxooctadecanoyl-[acyl-carrier protein] + acyl carrier protein + CO2 | cytosol | 2.3.1.41 | 469599.3.peg.808 and 469599.3.peg.811 | -
3OAR180: 3-oxoacyl-[acyl-carrier-protein] reductase (n-C18:0) | 3-Oxooctadecanoyl-[acyl-carrier protein] + H+ + NADPH <-> (R)-3-Hydroxyoctadecanoyl-[acyl-carrier protein] + NADP+ | cytosol | 1.1.1.100 | 469599.3.peg.1448 or 469599.3.peg.261 or 469599.3.peg.704 or 469599.3.peg.820 | -
3HAD180: 3-hydroxyacyl-[acyl-carrier-protein] dehydratase (n-C18:0) | (R)-3-Hydroxyoctadecanoyl-[acyl-carrier protein] -> H2O + trans-octadec-2-enoyl-[acyl-carrier protein] | cytosol | 4.2.1.59 | 469599.3.peg.11 | -
3OAS2M3: 2-methylpropionyl-ACPmalonyl-[acyl-carrier-protein] C-acyltransferase (decarboxylating) | 2-methylpropionyl-ACP,isobutyryl-ACP + H+ + Malonyl-[acyl-carrier protein] -> 4-methyl-3-oxo-pentanoyl-ACP + acyl carrier protein + CO2 | cytosol | 2.3.1.41 | 469599.3.peg.808 and 469599.3.peg.811 | -
3OAR4M5: 4-methyl-3-oxo-pentanoyl-ACPNADP+ oxidoreductase | 4-methyl-3-oxo-pentanoyl-ACP + H+ + NADPH <-> 4-methyl-3-hydroxy-pentanoyl-ACP + NADP+ | cytosol | 1.1.1.100 | 469599.3.peg.1448 or 469599.3.peg.261 or 469599.3.peg.704 or 469599.3.peg.820 | -
3HAD4M5: 4-methyl-3-hydroxy-pentanoyl-ACP hydro-lyase | 4-methyl-3-hydroxy-pentanoyl-ACP -> 4-methyl-trans-pent-2-enoyl-ACP + H2O | cytosol | 4.2.1.59 | 469599.3.peg.11 | -
3OAS3M4: 3-methylbutanoyl-ACPmalonyl-[acyl-carrier-protein] C-acyltransferase (decarboxylating) | 3-methylbutanoyl-ACP,isovaleryl-ACP + H+ + Malonyl-[acyl-carrier protein] -> 5-methyl-3-oxo-hexanoyl-ACP + acyl carrier protein + CO2 | cytosol | 2.3.1.41 | 469599.3.peg.808 and 469599.3.peg.811 | -
3OAR5M6: 5-methyl-3-oxo-hexanoyl-ACPNADP+ oxidoreductase | 5-methyl-3-oxo-hexanoyl-ACP + H+ + NADPH <-> 5-methyl-3-hydroxy-hexanoyl-ACP + NADP+ | cytosol | 1.1.1.100 | 469599.3.peg.1448 or 469599.3.peg.261 or 469599.3.peg.704 or 469599.3.peg.820 | -
3HAD5M6: 5-methyl-3-hydroxy-hexanoyl-ACP hydro-lyase | 5-methyl-3-hydroxy-hexanoyl-ACP -> 5-methyl-trans-hex-2-enoyl-ACP + H2O | cytosol | 4.2.1.59 | 469599.3.peg.11 | -
3OAS4M3O6: 4-methyl-3-oxo-hexanoyl-ACPmalonyl-[acyl-carrier-protein] C-acyltransferase (decarboxylating) | 2-methylbutanoyl-ACP,2-methylbutyryl-ACP + H+ + Malonyl-[acyl-carrier protein] -> 4-methyl-3-oxo-hexanoyl-ACP + acyl carrier protein + CO2 | cytosol | 2.3.1.41 | 469599.3.peg.808 and 469599.3.peg.811 | -
3OAR4M6: 4-methyl-3-oxo-hexanoyl-ACPNADP+ oxidoreductase | 4-methyl-3-oxo-hexanoyl-ACP + H+ + NADPH <-> 4-methyl-3-hydroxy-hexanoyl-ACP + NADP+ | cytosol | 1.1.1.100 | 469599.3.peg.1448 or 469599.3.peg.261 or 469599.3.peg.704 or 469599.3.peg.820 | -
3HAD4M6: 4-methyl-3-hydroxy-hexanoyl-ACP hydro-lyase | 4-methyl-3-hydroxy-hexanoyl-ACP -> 4-methyl-trans-hex-2-enoyl-ACP + H2O | cytosol | 4.2.1.59 | 469599.3.peg.11 | -
3OAS4M5: 4-methyl-pentanoyl-ACPmalonyl-[acyl-carrier-protein] C-acyltransferase (decarboxylating) | 4-methyl-pentanoyl-ACP + H+ + Malonyl-[acyl-carrier protein] -> 6-methyl-3-oxo-heptanoyl-ACP + acyl carrier protein + CO2 | cytosol | 2.3.1.41 | 469599.3.peg.808 and 469599.3.peg.811 | -
3OAR6M7: 6-methyl-3-oxo-heptanoyl-ACPNADP+ oxidoreductase | 6-methyl-3-oxo-heptanoyl-ACP + H+ + NADPH <-> 6-methyl-3-hydroxy-heptanoyl-ACP + NADP+ | cytosol | 1.1.1.100 | 469599.3.peg.1448 or 469599.3.peg.261 or 469599.3.peg.704 or 469599.3.peg.820 | -
3HAD6M7: 6-methyl-3-hydroxy-heptanoyl-ACP hydro-lyase | 6-methyl-3-hydroxy-heptanoyl-ACP -> 6-methyl-trans-hept-2-enoyl-ACP + H2O | cytosol | 4.2.1.59 | 469599.3.peg.11 | -
3OAS4M6: 4-methyl-hexanoyl-ACPmalonyl-[acyl-carrier-protein] C-acyltransferase (decarboxylating) | 4-methyl-hexanoyl-ACP + H+ + Malonyl-[acyl-carrier protein] -> 6-methyl-3-oxo-octanoyl-ACP + acyl carrier protein + CO2 | cytosol | 2.3.1.41 | 469599.3.peg.808 and 469599.3.peg.811 | -
3OAR6M8: 6-methyl-3-oxo-octanoyl-ACPNADP+ oxidoreductase | 6-methyl-3-oxo-octanoyl-ACP + H+ + NADPH <-> 6-methyl-3-hydroxy-octanoyl-ACP + NADP+ | cytosol | 1.1.1.100 | 469599.3.peg.1448 or 469599.3.peg.261 or 469599.3.peg.704 or 469599.3.peg.820 | -
3HAD6M8: 6-methyl-3-hydroxy-octanoyl-ACP hydro-lyase | 6-methyl-3-hydroxy-octanoyl-ACP -> 6-methyl-trans-oct-2-enoyl-ACP + H2O | cytosol | 4.2.1.59 | 469599.3.peg.11 | -
3OAS5M6: 5-methyl-hexanoyl-ACPmalonyl-[acyl-carrier-protein] C-acyltransferase (decarboxylating) | 5-methyl-hexanoyl-ACP + H+ + Malonyl-[acyl-carrier protein] -> 7-methyl-3-oxo-octanoyl-ACP + acyl carrier protein + CO2 | cytosol | 2.3.1.41 | 469599.3.peg.808 and 469599.3.peg.811 | -
3OAR7M8: 7-methyl-3-oxo-octanoyl-ACPNADP+ oxidoreductase | 7-methyl-3-oxo-octanoyl-ACP + H+ + NADPH <-> 7-methyl-3-hydroxy-octanoyl-ACP + NADP+ | cytosol | 1.1.1.100 | 469599.3.peg.1448 or 469599.3.peg.261 or 469599.3.peg.704 or 469599.3.peg.820 | -
3HAD7M8: 7-methyl-3-hydroxy-octanoyl-ACP hydro-lyase | 7-methyl-3-hydroxy-octanoyl-ACP -> 7-methyl-trans-oct-2-enoyl-ACP + H2O | cytosol | 4.2.1.59 | 469599.3.peg.11 | -
3OAS60: 3-oxoacyl-[acyl-carrier-protein] synthase (n-C6:0) | Butyryl-ACP (n-C4:0ACP) + H+ + Malonyl-[acyl-carrier protein] -> 3-Oxohexanoyl-[acyl-carrier protein] + acyl carrier protein + CO2 | cytosol | 2.3.1.41 | 469599.3.peg.808 and 469599.3.peg.811 | -
3OAR60: 3-oxoacyl-[acyl-carrier-protein] reductase (n-C6:0) | 3-Oxohexanoyl-[acyl-carrier protein] + H+ + NADPH <-> (R)-3-Hydroxyhexanoyl-[acyl-carrier protein] + NADP+ | cytosol | 1.1.1.100 | 469599.3.peg.1448 or 469599.3.peg.261 or 469599.3.peg.704 or 469599.3.peg.820 | -
3HAD60: 3-hydroxyacyl-[acyl-carrier-protein] dehydratase (n-C6:0) | (R)-3-Hydroxyhexanoyl-[acyl-carrier protein] -> H2O + trans-Hex-2-enoyl-[acyl-carrier protein] | cytosol | 4.2.1.59 | 469599.3.peg.11 | -
3OAS6M7: 6-methyl-heptanoyl-ACPmalonyl-[acyl-carrier-protein] C-acyltransferase (decarboxylating) | 6-methyl-heptanoyl-ACP + H+ + Malonyl-[acyl-carrier protein] -> 8-methyl-3-oxo-nonanoyl-ACP + acyl carrier protein + CO2 | cytosol | 2.3.1.41 | 469599.3.peg.808 and 469599.3.peg.811 | -
3OAR8M9: 8-methyl-3-oxo-nonanoyl-ACPNADP+ oxidoreductase | 8-methyl-3-oxo-nonanoyl-ACP + H+ + NADPH <-> 8-methyl-3-hydroxy-nonanoyl-ACP + NADP+ | cytosol | 1.1.1.100 | 469599.3.peg.1448 or 469599.3.peg.261 or 469599.3.peg.704 or 469599.3.peg.820 | -
3HAD8M9: 8-methyl-3-hydroxy-nonanoyl-ACP hydro-lyase | 8-methyl-3-hydroxy-nonanoyl-ACP -> 8-methyl-trans-non-2-enoyl-ACP + H2O | cytosol | 4.2.1.59 | 469599.3.peg.11 | -
3OAS6M8: 6-methyl-octanoyl-ACPmalonyl-[acyl-carrier-protein] C-acyltransferase (decarboxylating) | 6-methyl-octanoyl-ACP + H+ + Malonyl-[acyl-carrier protein] -> 8-methyl-3-oxo-decanoyl-ACP + acyl carrier protein + CO2 | cytosol | 2.3.1.41 | 469599.3.peg.808 and 469599.3.peg.811 | -
3OAR8M10: 8-methyl-3-oxo-decanoyl-ACPNADP+ oxidoreductase | 8-methyl-3-oxo-decanoyl-ACP + H+ + NADPH <-> 8-methyl-3-hydroxy-decanoyl-ACP + NADP+ | cytosol | 1.1.1.100 | 469599.3.peg.1448 or 469599.3.peg.261 or 469599.3.peg.704 or 469599.3.peg.820 | -
3HAD8M10: 8-methyl-3-hydroxy-decanoyl-ACP hydro-lyase | 8-methyl-3-hydroxy-decanoyl-ACP -> 8-methyl-trans-dec-2-enoyl-ACP + H2O | cytosol | 4.2.1.59 | 469599.3.peg.11 | -
3OAS7M8: 7-methyl-octanoyl-ACPmalonyl-[acyl-carrier-protein] C-acyltransferase (decarboxylating) | 7-methyl-octanoyl-ACP + H+ + Malonyl-[acyl-carrier protein] -> 9-methyl-3-oxo-decanoyl-ACP + acyl carrier protein + CO2 | cytosol | 2.3.1.41 | 469599.3.peg.808 and 469599.3.peg.811 | -
3OAR9M10: 9-methyl-3-oxo-decanoyl-ACPNADP+ oxidoreductase | 9-methyl-3-oxo-decanoyl-ACP + H+ + NADPH <-> 9-methyl-3-hydroxy-decanoyl-ACP + NADP+ | cytosol | 1.1.1.100 | 469599.3.peg.1448 or 469599.3.peg.261 or 469599.3.peg.704 or 469599.3.peg.820 | -
3HAD9M10: 9-methyl-3-hydroxy-decanoyl-ACP hydro-lyase | 9-methyl-3-hydroxy-decanoyl-ACP -> 9-methyl-trans-dec-2-enoyl-ACP + H2O | cytosol | 4.2.1.59 | 469599.3.peg.11 | -
3OAS80: 3-oxoacyl-[acyl-carrier-protein] synthase (n-C8:0) | H+ + Hexanoyl-ACP (n-C6:0ACP) + Malonyl-[acyl-carrier protein] -> 3-Oxooctanoyl-[acyl-carrier protein] + acyl carrier protein + CO2 | cytosol | 2.3.1.41 | 469599.3.peg.808 and 469599.3.peg.811 | -
3OAR80: 3-oxoacyl-[acyl-carrier-protein] reductase (n-C8:0) | 3-Oxooctanoyl-[acyl-carrier protein] + H+ + NADPH <-> (R)-3-Hydroxyoctanoyl-[acyl-carrier protein] + NADP+ | cytosol | 1.1.1.100 | 469599.3.peg.1448 or 469599.3.peg.261 or 469599.3.peg.704 or 469599.3.peg.820 | -
3HAD80: 3-hydroxyacyl-[acyl-carrier-protein] dehydratase (n-C8:0) | (R)-3-Hydroxyoctanoyl-[acyl-carrier protein] -> H2O + trans-Oct-2-enoyl-[acyl-carrier protein] | cytosol | 4.2.1.59 | 469599.3.peg.11 | -
3OAS8M10: 8-methyl-decanoyl-ACPmalonyl-[acyl-carrier-protein] C-acyltransferase (decarboxylating) | 8-methyl-decanoyl-ACP + H+ + Malonyl-[acyl-carrier protein] -> 10-methyl-3-oxo-dodecanoyl-ACP + acyl carrier protein + CO2 | cytosol | 2.3.1.41 | 469599.3.peg.808 and 469599.3.peg.811 | -
3OAR10M12: 10-methyl-3-oxo-dodecanoyl-ACPNADP+ oxidoreductase | 10-methyl-3-oxo-dodecanoyl-ACP + H+ + NADPH <-> 10-methyl-3-hydroxy-dodecanoyl-ACP + NADP+ | cytosol | 1.1.1.100 | 469599.3.peg.1448 or 469599.3.peg.261 or 469599.3.peg.704 or 469599.3.peg.820 | -
3HAD10M12: 10-methyl-3-hydroxy-dodecanoyl-ACP hydro-lyase | 10-methyl-3-hydroxy-dodecanoyl-ACP -> 10-methyl-trans-dodec-2-enoyl-ACP + H2O | cytosol | 4.2.1.59 | 469599.3.peg.11 | -
3OAS8M9: 8-methyl-nonanoyl-ACPmalonyl-[acyl-carrier-protein] C-acyltransferase (decarboxylating) | 8-methyl-nonanoyl-ACP + H+ + Malonyl-[acyl-carrier protein] -> 10-methyl-3-oxo-undecanoyl-ACP + acyl carrier protein + CO2 | cytosol | 2.3.1.41 | 469599.3.peg.808 and 469599.3.peg.811 | -
3OAR10M11: 10-methyl-3-oxo-undecanoyl-ACPNADP+ oxidoreductase | 10-methyl-3-oxo-undecanoyl-ACP + H+ + NADPH <-> 10-methyl-3-hydroxy-undecanoyl-ACP + NADP+ | cytosol | 1.1.1.100 | 469599.3.peg.1448 or 469599.3.peg.261 or 469599.3.peg.704 or 469599.3.peg.820 | -
3HAD10M11: 10-methyl-3-hydroxy-undecanoyl-ACP hydro-lyase | 10-methyl-3-hydroxy-undecanoyl-ACP -> 10-methyl-trans-undec-2-enoyl-ACP + H2O | cytosol | 4.2.1.59 | 469599.3.peg.11 | -
3OAS9M10: 9-methyl-decanoyl-ACPmalonyl-[acyl-carrier-protein] C-acyltransferase (decarboxylating) | 9-methyl-decanoyl-ACP + H+ + Malonyl-[acyl-carrier protein] -> 11-methyl-3-oxo-dodecanoyl-ACP + acyl carrier protein + CO2 | cytosol | 2.3.1.41 | 469599.3.peg.808 and 469599.3.peg.811 | -
3OAR11M12: 11-methyl-3-oxo-dodecanoyl-ACPNADP+ oxidoreductase | 11-methyl-3-oxo-dodecanoyl-ACP + H+ + NADPH <-> 11-methyl-3-hydroxy-dodecanoyl-ACP + NADP+ | cytosol | 1.1.1.100 | 469599.3.peg.1448 or 469599.3.peg.261 or 469599.3.peg.704 or 469599.3.peg.820 | -
3HAD11M12: 11-methyl-3-hydroxy-dodecanoyl-ACP hydro-lyase | 11-methyl-3-hydroxy-dodecanoyl-ACP -> 11-methyl-trans-dodec-2-enoyl-ACP + H2O | cytosol | 4.2.1.59 | 469599.3.peg.11 | -
ECOAH1R: 3-hydroxyacyl-CoA ((R)-3-hydroxybutanoyl-CoA) | (R)-3-hydroxybutanoyl-CoA(4-) <-> crotonoyl-CoA(4-) + H2O | cytosol | 4.2.1.55 | 469599.3.peg.271 | -
ECOAH1: 3-hydroxyacyl-CoA dehydratase (3-hydroxybutanoyl-CoA) | (S)-3-hydroxybutanoyl-CoA(4-) <-> crotonoyl-CoA(4-) + H2O | cytosol | 4.2.1.17 | - | -
FACOAL140: fatty-acid--CoA ligase (tetradecanoate) | ATP + CoA + tetradecanoate (n-C14:0) <-> AMP + Diphosphate + Tetradecanoyl-CoA (n-C14:0CoA) | cytosol | - | 469599.3.peg.731 | -
FACOAL160i: C160 Fatty Acid Activation | ATP + CoA + Hexadecanoate (n-C16:0) -> AMP + Palmitoyl-CoA (n-C16:0CoA) + Diphosphate | cytosol | 6.2.1.3 | 469599.3.peg.731 | -
FACOAL161: Fatty-Acid- Coenzyme A Ligase (Hexadecenoate) | ATP + CoA + Hexadecenoate (n-C16:1) <-> AMP + Hexadecenoyl-CoA (n-C16:1CoA) + Diphosphate | cytosol | - | 469599.3.peg.731 | -
FACOAL180i: C180 Fatty Acid Activation | ATP + CoA + octadecanoate (n-C18:0) -> AMP + Diphosphate + Stearoyl-CoA (n-C18:0CoA) | cytosol | 6.2.1.3 | 469599.3.peg.731 | -
FACOAL181i: C181 Fatty Acid Activation | ATP + CoA + octadecenoate (n-C18:1) -> AMP + Octadecenoyl-CoA (n-C18:1CoA) + Diphosphate | cytosol | 6.2.1.3 | 469599.3.peg.731 | -
FACOALAI15: fatty-acid--CoA ligase (ANTEISO15) | ATP + CoA + Fatty acid (Anteiso-C15:0) <-> fa4coa,Anteiso-C15:0 CoA Anteisopentadecanoyl-CoA + AMP + Diphosphate | cytosol | 6.2.1.3 | 469599.3.peg.731 | -
FACOALAI17: fatty-acid--CoA ligase (ANTEISO17) | ATP + CoA + Fatty acid (Anteiso-C17:0) <-> fa12coa,Anteiso-C17:0 CoA Anteisoheptadecanoyl-CoA + AMP + Diphosphate | cytosol | 6.2.1.3 | 469599.3.peg.731 | -
FACOALI14: fatty-acid--CoA ligase (ISO14) | ATP + CoA + Fatty acid (Iso-C14:0) <-> AMP + fa1coa,Iso-C14:0 CoA Isotetradecanoyl-CoA + Diphosphate | cytosol | 6.2.1.3 | 469599.3.peg.731 | -
FACOALI15: fatty-acid--CoA ligase (ISO15) | ATP + CoA + Fatty acid (Iso-C15:0) <-> AMP + fa3coa,Iso-C15:0 CoA Isopentadecanoyl-CoA + Diphosphate | cytosol | 6.2.1.3 | 469599.3.peg.731 | -
FACOALI16: fatty-acid--CoA ligase (ISO16) | ATP + CoA + Fatty acid (iso-C16:0) <-> AMP + fa6coa,Iso-C16:0 CoA Isohexadecanoyl-CoA + Diphosphate | cytosol | 6.2.1.3 | 469599.3.peg.731 | -
FACOALI17: fatty-acid--CoA ligase (ISO17) | ATP + CoA + Fatty acid (Iso-C17:0) <-> AMP + fa11coa, Iso-C17:0 CoA Isoheptadecanoyl-CoA + Diphosphate | cytosol | 6.2.1.3 | 469599.3.peg.731 | -
HACD1: 3-hydroxyacyl-CoA dehydrogenase (acetoacetyl-CoA) | Acetoacetyl-CoA + H+ + NADH <-> (S)-3-hydroxybutanoyl-CoA(4-) + NAD+ | cytosol | 1.1.1.35 | 469599.3.peg.272 | -
HACD2: 3-hydroxyacyl-CoA dehydrogenase (3-oxohexanoyl-CoA) | 3-Oxohexanoyl-CoA + H+ + NADH <-> (S)-3-Hydroxyhexanoyl-CoA + NAD+ | cytosol | 1.1.1.35 | 469599.3.peg.272 | -
HACD3: 3-hydroxyacyl-CoA dehydrogenase (3-oxooctanoyl-CoA) | 3-Oxooctanoyl-CoA + H+ + NADH <-> (S)-3-Hydroxyoctanoyl-CoA + NAD+ | cytosol | 1.1.1.35 | 469599.3.peg.272 | -
HACD4: 3-hydroxyacyl-CoA dehydrogenase (3-oxodecanoyl-CoA) | 3-Oxodecanoyl-CoA + H+ + NADH <-> (S)-3-Hydroxydecanoyl-CoA + NAD+ | cytosol | 1.1.1.35 | 469599.3.peg.272 | -
HACD5: 3-hydroxyacyl-CoA dehydrogenase (3-oxododecanoyl-CoA) | 3-Oxododecanoyl-CoA + H+ + NADH <-> (S)-3-Hydroxydodecanoyl-CoA + NAD+ | cytosol | 1.1.1.35 | 469599.3.peg.272 | -
HACD6: 3-hydroxyacyl-CoA dehydrogenase (3-oxotetradecanoyl-CoA) | 3-Oxotetradecanoyl-CoA + H+ + NADH <-> (S)-3-Hydroxytetradecanoyl-CoA + NAD+ | cytosol | 1.1.1.35 | 469599.3.peg.272 | -
HACD7: 3-hydroxyacyl-CoA dehydrogenase (3-oxohexadecanoyl-CoA) | 3-oxopalmitoyl-CoA(4-) + H+ + NADH <-> (S)-3-Hydroxyhexadecanoyl-CoA + NAD+ | cytosol | 1.1.1.35 | 469599.3.peg.272 | -
HACD9: 3-hydroxyacyl-CoA dehydrogenase (2-Methylacetoacetyl-CoA) | (2S,3S)-3-hydroxy-2-methylbutanoyl-CoA(4-) + NAD+ <-> 2-methylacetoacetyl-CoA(4-) + H+ + NADH | cytosol | 1.1.1.35 | 469599.3.peg.272 | -
HADPCOADH3: 3-hydroxyadipyl-CoA dehydrogenase (NADH) | (3S)-3-Hydroxyadipyl-CoA + NAD+ -> H+ + NADH + 3-Oxoadipyl-CoA | cytosol | 1.1.1.35 | 469599.3.peg.272 | -
KAS14: beta-ketoacyl-ACP synthase | Acetyl-ACP + H+ + Malonyl-[acyl-carrier protein] -> acyl carrier protein + Acetoacetyl-ACP + CO2 | cytosol | 2.3.1.41 | 469599.3.peg.808 and 469599.3.peg.811 | -
3OAR40: 3-oxoacyl-[acyl-carrier-protein] reductase (n-C4:0) | Acetoacetyl-ACP + H+ + NADPH <-> (3R)-3-Hydroxyacyl-[acyl-carrier protein] + NADP+ | cytosol | 1.1.1.100 | 469599.3.peg.1448 or 469599.3.peg.261 or 469599.3.peg.704 or 469599.3.peg.820 | -
3HAD40: 3-hydroxyacyl-[acyl-carrier-protein] dehydratase (n-C4:0) | (3R)-3-Hydroxyacyl-[acyl-carrier protein] -> But-2-enoyl-[acyl-carrier protein] + H2O | cytosol | 4.2.1.59 | 469599.3.peg.11 | -